Arnold2014_WT_cold_Loopless_Rmax (HAHerrmann/FluxSamplingCol0Fum2): glycolysis
Organism: Arabidopsis thaliana
8 reactions and 28 genes.

- Glyceraldehyde 3-phosphate + NADP+ + H2O, water => NADPH + H+, proton + 3-Phosphoglycerate in the cytosol. GAP dehydrogenase (EC 1.2.1.9), encoded by ALDH11A3 [AT2G24270]. Closed in the default model.
- ADP + Phosphoenolpyruvate + H+, proton => ATP + Pyruvate in the cytosol. Pyr kinase (EC 2.7.1.40), encoded by 4*(AT3G04050 or AT5G08570 or AT3G25960 or AT2G36580 or AT3G55650 or AT3G55810 or AT5G63680 or AT3G52990). Closed in the default model.
- Fructose 6-phosphate + ATP => ADP + Fructose 1,6-bisphosphate + H+, proton in the cytosol. 6-Phosphofructokinase (EC 2.7.1.11), encoded by PFK1 [AT4G29220] or PFK2 [AT5G47810] or PFK3 [AT4G26270] or PFK6 [AT4G32840] or PFK7 [AT5G56630]. Closed in the default model.
- Fructose 6-phosphate + ATP => H+, proton + ADP + Fructose 1,6-bisphosphate in the chloroplast. 6-Phosphofructokinase (EC 2.7.1.11), encoded by PFK4 [AT5G61580] or PFK5 [AT2G22480]. Closed in the default model.
- Phosphoenolpyruvate + ADP + H+, proton => Pyruvate + ATP in the chloroplast. Pyr kinase (EC 2.7.1.40), encoded by 4*(PKP-ALPHA [AT3G22960]) and 4*(PKP-BETA1 [AT5G52920] or PKp3 [AT1G32440]). Closed in the default model.
- NAD+ + Orthophosphate + Glyceraldehyde 3-phosphate => NADH + 3-Phospho-D-glyceroyl phosphate + H+, proton in the chloroplast. GAP dehydrogenase (EC 1.2.1.12), encoded by 4*(GAPCP-1 [AT1G79530] or GAPCP-2 [AT1G16300]). Closed in the default model.
- 3-Phosphoglycerate => 2-Phosphoglycerate in the chloroplast. PGA mutase (EC 5.4.2.1), encoded by AT1G22170 or PGM [AT1G78050] or iPGAM1 [AT1G09780]. Closed in the default model.
- 2-Phosphoglycerate <=> H2O, water + Phosphoenolpyruvate in the chloroplast. Enolase (EC 4.2.1.11), encoded by 2*(ENO1 [AT1G74030] or LOS2 [AT2G36530]).